Terpenoid backbone biosynthesis in Acinetobacter pittii ANC 4050
Subsystem of AGORA2 Acinetobacter pittii ANC 4050, a genome-scale metabolic model of Acinetobacter pittii ANC 4050, version 2.01. It holds 17 reactions and 14 genes.

- Glyceraldehyde 3-phosphate + proton + Pyruvate => Carbon dioxide + 1-deoxy-D-xylulose 5-phosphate in the cytosol. 1-deoxy-D-xylulose 5-phosphate synthase (EC 4.1.3.37), encoded by 1217691.3.3182.peg.
- 1-deoxy-D-xylulose 5-phosphate + proton + Nicotinamide adenine dinucleotide phosphate - reduced <=> 2-C-methyl-D-erythritol 4-phosphate + Nicotinamide adenine dinucleotide phosphate in the cytosol. 1-deoxy-D-xylulose reductoisomerase, reversible (EC 1.1.1.267), encoded by F931_RS07220 or WP_016140732.1.
- 2-C-methyl-D-erythritol 4-phosphate + CTP + proton => 4-(cytidine 5-diphospho)-2-C-methyl-D-erythritol + Diphosphate in the cytosol. 2-C-methyl-D-erythritol 4-phosphate cytidylyltransferase (EC 2.7.7.60), encoded by F931_RS07640 or WP_016140807.1.
- 4-(cytidine 5-diphospho)-2-C-methyl-D-erythritol + ATP => 2-phospho-4-(cytidine 5-diphospho)-2-C-methyl-D-erythritol + ADP + proton in the cytosol. 4-(cytidine 5-diphospho)-2-C-methyl-D-erythritol kinase (EC 2.7.1.148), encoded by F931_RS14340.
- 2-phospho-4-(cytidine 5-diphospho)-2-C-methyl-D-erythritol => 2-C-methyl-D-erythritol 2,4-cyclodiphosphate + CMP in the cytosol. 2-C-methyl-D-erythritol 2,4-cyclodiphosphate synthase (EC 4.6.1.12), encoded by WP_016140722.1 or F931_RS07165.
- 2-C-methyl-D-erythritol 2,4-cyclodiphosphate + Nicotinamide adenine dinucleotide - reduced => 1-hydroxy-2-methyl-2-(E)-butenyl 4-diphosphate + Water + Nicotinamide adenine dinucleotide in the cytosol. 2C-methyl-D-erythritol 2,4 cyclodiphosphate dehydratase (EC 1.17.7.1), encoded by F931_RS15695.
- 1-hydroxy-2-methyl-2-(E)-butenyl 4-diphosphate + proton + Nicotinamide adenine dinucleotide - reduced => Dimethylallyl diphosphate + Water + Nicotinamide adenine dinucleotide in the cytosol. 1-hydroxy-2-methyl-2-(E)-butenyl 4-diphosphate reductase (dmpp) (EC 1.17.1.2), encoded by F931_RS19680 or WP_016142896.1.
- Aspulvinone E + 2 Dimethylallyl diphosphate <=> Aspulvinone H + 2 Diphosphate in the cytosol. Dimethylallyl-diphosphate:aspulvinone-E dimethylallyltransferase, encoded by F931_RS05530.
- 1-hydroxy-2-methyl-2-(E)-butenyl 4-diphosphate + proton + Nicotinamide adenine dinucleotide phosphate - reduced <=> Dimethylallyl diphosphate + Water + Nicotinamide adenine dinucleotide phosphate in the cytosol. 4-hydroxy-3-methylbut-2-enyl diphosphate reductase (NADP), reversible (EC 1.17.1.2), encoded by WP_016142896.1 or F931_RS19680.
- Dimethylallyl diphosphate + Leachianone G <=> Diphosphate + Sophoraflavanone G in the cytosol. dimethylallyl-diphosphate:leachianone-G 2-dimethylallyltransferase, encoded by F931_RS06555.
- 1-hydroxy-2-methyl-2-(E)-butenyl 4-diphosphate + proton + Nicotinamide adenine dinucleotide - reduced => Water + Isopentenyl diphosphate + Nicotinamide adenine dinucleotide in the cytosol. 1-hydroxy-2-methyl-2-(E)-butenyl 4-diphosphate reductase (ipdp) (EC 1.17.1.2), encoded by WP_016142896.1 or F931_RS19680.
- all-trans-Heptaprenyl diphosphate + Isopentenyl diphosphate => all-trans-Octaprenyl diphosphate + Diphosphate in the cytosol. all-trans-Heptaprenyltransferase (EC 2.5.1.90), no gene assigned.
- all-trans-Hexaprenyl diphosphate + Isopentenyl diphosphate => all-trans-Heptaprenyl diphosphate + Diphosphate in the cytosol. trans-hexaprenyltranstransferase (EC 2.5.1.30), no gene assigned.
- Farnesyl diphosphate + 3 Isopentenyl diphosphate => all-trans-Hexaprenyl diphosphate + 3 Diphosphate in the cytosol. Hexaprenyl-pyrophosphate-synthase (EC 2.5.1.83), no gene assigned.
- 1-hydroxy-2-methyl-2-(E)-butenyl 4-diphosphate + proton + Nicotinamide adenine dinucleotide phosphate - reduced => Water + Isopentenyl diphosphate + Nicotinamide adenine dinucleotide phosphate in the cytosol. isopentenyl-diphosphateNAD(P)+ oxidoreductase (EC 1.17.1.2), encoded by WP_016142896.1 or F931_RS19680.
- Water + O2 + Prenyl-L-cysteine => L-cysteine + Hydrogen peroxide + Prenal in the cytosol. S-prenyl-L-cysteine:oxygen oxidoreductase, encoded by WP_004794799.1.
- 4-hydroxybenzoate + all-trans-Nonaprenyl diphosphate; solanesyl diphosphate <=> Nonaprenyl-4-hydroxybenzoate + Diphosphate in the cytosol. solanesyl-diphosphate:4-hydroxybenzoate nonaprenyltransferase, encoded by F931_RS05530.

Genes: F931_RS14340, F931_RS05530, F931_RS19680, WP_016142896.1, F931_RS07220, WP_016140732.1, 1217691.3.3182.peg, F931_RS06555, F931_RS15695, WP_016140722.1, F931_RS07165, F931_RS07640, WP_016140807.1, WP_004794799.1